Purine synthesis in Streptococcus agalactiae CCUG 17336
Subsystem of AGORA2 Streptococcus agalactiae CCUG 17336, a genome-scale metabolic model of Streptococcus agalactiae CCUG 17336, version 2.01. It holds 11 reactions and 11 genes.

reaction | equation | compartment | EC | gene rule | PMID
adenylsuccinate lyase | N6-(1,2-Dicarboxyethyl)-AMP <-> AMP + Fumarate | cytosol | 4.3.2.2 | (WP_000625675.1 or SAG0050_RS117200) or (SAG0050_RS117200 or WP_000625675.1) | -
adenylosuccinate lyase | (S)-2-[5-Amino-1-(5-phospho-D-ribosyl)imidazole-4-carboxamido]succinate <-> 5-Amino-1-(5-Phospho-D-ribosyl)imidazole-4-carboxamide + Fumarate | cytosol | 4.3.2.2 | (SAG0050_RS117200 or WP_000625675.1) or (WP_000625675.1 or SAG0050_RS117200) | -
Phosphoribosylaminoimidazolecarboxamide Formyltransferase | 10-Formyltetrahydrofolate + 5-Amino-1-(5-Phospho-D-ribosyl)imidazole-4-carboxamide <-> 5-Formamido-1-(5-phospho-D-ribosyl)imidazole-4-carboxamide + 5,6,7,8-Tetrahydrofolate | cytosol | 2.1.2.3 | 1105253.3.732_12.peg | -
IMP Cyclohydrolase | H2O + IMP <-> 5-Formamido-1-(5-phospho-D-ribosyl)imidazole-4-carboxamide | cytosol | 2.1.2.3, 3.5.4.10 | 1105253.3.732_12.peg | -
Glutamine Phosphoribosyldiphosphate Amidotransferase | L-glutamine + H2O + 5-Phospho-alpha-D-ribose 1-diphosphate -> L-glutamate + Diphosphate + 5-Phospho-beta-D-ribosylamine | cytosol | 2.4.2.14 | 1105253.3.728.peg | -
phosphoribosylglycinamide synthetase | ATP + Glycine + 5-Phospho-beta-D-ribosylamine -> ADP + N1-(5-Phospho-D-ribosyl)glycinamide + H+ + phosphate | cytosol | 6.3.4.13 | 1105253.3.745.peg | -
phosphoribosylglycinamide formyltransferase, irreversible | 10-Formyltetrahydrofolate + N1-(5-Phospho-D-ribosyl)glycinamide -> N2-Formyl-N1-(5-phospho-D-ribosyl)glycinamide + H+ + 5,6,7,8-Tetrahydrofolate | cytosol | 2.1.2.2 | 1105253.3.730_3.peg | -
Phosphoribosylformylglycinamidine Synthase | ATP + N2-Formyl-N1-(5-phospho-D-ribosyl)glycinamide + L-glutamine + H2O -> ADP + 2-(Formamido)-N1-(5-phospho-D-ribosyl)acetamidine + L-glutamate + H+ + phosphate | cytosol | 6.3.5.3 | 1105253.3.727_5_6.peg or 1105253.3.727_5_6.peg | -
phosphoribosylaminoimidazole synthase | ATP + 2-(Formamido)-N1-(5-phospho-D-ribosyl)acetamidine -> ADP + 5-amino-1-(5-phospho-D-ribosyl)imidazole + 2 H+ + phosphate | cytosol | 6.3.3.1 | 1105253.3.729_8.peg | -
Phosphoribosylaminoimidazole carboxylase | 5-amino-1-(5-phospho-D-ribosyl)imidazole + ATP + Bicarbonate -> 5-amino-1-(5-phospho-D-ribosyl)imidazole-4-carboxylate + ADP + H+ + phosphate | cytosol | 4.1.1.21 | 1105253.3.746_22.peg or 1105253.3.747_9.peg | -
phosphoribosylaminoimidazolesuccinocarboxamide synthase | 5-amino-1-(5-phospho-D-ribosyl)imidazole-4-carboxylate + L-aspartate + ATP -> (S)-2-[5-Amino-1-(5-phospho-D-ribosyl)imidazole-4-carboxamido]succinate + ADP + H+ + phosphate | cytosol | 6.3.2.6 | 1105253.3.725_10.peg | -